VYCS01-draft (chinnyy/Gapseq_sponge_MAGs): 3-hydroxyquinaldate biosynthesis
Organism: an organism or community that the file does not name
3 reactions and 1 gene.

1. N-Formylanthranilate amidohydrolase (rxn00729_c0), EC 3.5.1.9
   H2O + Formylanthranilate <=> H+ + Formate + Anthranilate  (cytosol)
   Genes: contig_1_565800_566429
   KEGG R00988; MetaNetX MNXR106774

2. N-Formyl-L-kynurenine amidohydrolase (rxn01437_c0), EC 3.5.1.9
   H2O + N-Formylkynurenine <=> H+ + Formate + L-Kynurenine  (cytosol)
   Genes: contig_1_565800_566429
   KEGG R01959; MetaNetX MNXR99596

3. Aryl-formylamine amidohydrolase (rxn03362_c0), EC 3.5.1.9
   H2O + 5-Hydroxy-N-formylkynurenine <=> H+ + Formate + 5-Hydroxykynurenine  (cytosol)
   Genes: contig_1_565800_566429
   MetaNetX MNXR109212